One subsystem of EMBL GEMs Lactobacillus reuteri DSM 20016, a genome-scale metabolic model of Lactobacillus reuteri DSM 20016: 3 reactions and 4 genes.
The model file names no subsystems; reactions are grouped by the subsystem or pathway that their identifiers have in BiGG, VMH, KEGG or MetaCyc, so a group may be only a fragment of its pathway.

reaction | equation | compartment | EC | gene rule | PMID
FMN reductase  NADPH dependent | FMN + H+ + NADPH → NADP+ + Flavin mononucleotide reduced | cytosol | - | WP_003668909.1 | -
Menaquinol oxidase  71 protons | 2 H+ [cytosol] + 0.5 O2 [cytosol] + Menaquinol 7 [cytosol] → H2O [cytosol] + 2 H+ [extracellular space] + Menaquinone 7 [cytosol] | several | - | WP_003667598.1 and WP_011953418.1 | -
NADH dehydrogenase  Menaquinone 7  no proton | H+ + NADH + Menaquinone 7 → NAD+ + Menaquinol 7 | cytosol | - | WP_003667603.1 | -

Genes: WP_003667598.1, WP_011953418.1, WP_003668909.1, WP_003667603.1

Subsystem: Membrane bioenergetics